# Biosynthesis of cofactors - Rhodobacter xanthinilyticus (part 2 of 2)
KEGG pathway rhp01240
Organism: Rhodobacter xanthinilyticus (Prokaryotes > Bacteria > Alphaproteobacteria > Rhodobacter)
Derived from the reference map by orthology, which does not show that the pathway is active here.

[Riboflavin biosynthesis, plants and bacteria, GTP => riboflavin/FMN/FAD (module M00125, partly present)]
8. Riboflavin => FMN. ATP + Riboflavin <=> ADP + FMN (R00549, EC 2.7.1.26). Catalysed by riboflavin kinase / FMN adenylyltransferase: LPB142_05245.
9. FMN => FAD. ATP + FMN <=> Diphosphate + FAD (R00161, EC 2.7.7.2). Catalysed by riboflavin kinase / FMN adenylyltransferase: LPB142_05245.

[Pimeloyl-ACP biosynthesis, BioC-BioH pathway, malonyl-ACP => pimeloyl-ACP (module M00572, partly present)]
1. Malonyl-[acyl-carrier protein] => Malonyl-[acp] methyl ester. Reaction R09543. No gene is listed for this step.
2. Malonyl-[acp] methyl ester => 3-Ketoglutaryl-[acp] methyl ester. Malonyl-[acp] methyl ester + Malonyl-[acyl-carrier protein] <=> 3-Ketoglutaryl-[acp] methyl ester + CO2 + Acyl-carrier protein (R10115, EC 2.3.1.179, 2.3.1.41). Catalysed by 3-oxoacyl-[acyl-carrier-protein] synthase I: LPB142_05315; 3-oxoacyl-[acyl-carrier-protein] synthase II: LPB142_07935.
3. 3-Ketoglutaryl-[acp] methyl ester => 3-Hydroxyglutaryl-[acp] methyl ester. 3-Ketoglutaryl-[acp] methyl ester + NADPH + H+ <=> 3-Hydroxyglutaryl-[acp] methyl ester + NADP+ (R10116, EC 1.1.1.100). Catalysed by 3-oxoacyl-[acyl-carrier protein] reductase: LPB142_00765, LPB142_07920, LPB142_11370.
4. 3-Hydroxyglutaryl-[acp] methyl ester => Enoylglutaryl-[acp] methyl ester. 3-Hydroxyglutaryl-[acp] methyl ester <=> Enoylglutaryl-[acp] methyl ester + H2O (R10117, EC 4.2.1.59). Catalysed by 3-hydroxyacyl-[acyl-carrier-protein] dehydratase: LPB142_08925.
5. Enoylglutaryl-[acp] methyl ester => Glutaryl-[acp] methyl ester. Enoylglutaryl-[acp] methyl ester + NADPH + H+ <=> Glutaryl-[acp] methyl ester + NADP+ (R10118, EC 1.3.1.10). Catalysed by enoyl-[acyl-carrier protein] reductase I: LPB142_04570, LPB142_05320, LPB142_06660.
6. Glutaryl-[acp] methyl ester => 3-Ketopimeloyl-[acp] methyl ester. Glutaryl-[acp] methyl ester + Malonyl-[acyl-carrier protein] <=> 3-Ketopimeloyl-[acp] methyl ester + CO2 + Acyl-carrier protein (R10119, EC 2.3.1.179, 2.3.1.41). Catalysed by 3-oxoacyl-[acyl-carrier-protein] synthase I: LPB142_05315; 3-oxoacyl-[acyl-carrier-protein] synthase II: LPB142_07935.
7. 3-Ketopimeloyl-[acp] methyl ester => 3-Hydroxypimeloyl-[acp] methyl ester. 3-Ketopimeloyl-[acp] methyl ester + NADPH + H+ <=> 3-Hydroxypimeloyl-[acp] methyl ester + NADP+ (R10120, EC 1.1.1.100). Catalysed by 3-oxoacyl-[acyl-carrier protein] reductase: LPB142_00765, LPB142_07920, LPB142_11370.
8. 3-Hydroxypimeloyl-[acp] methyl ester => Enoylpimeloyl-[acp] methyl ester. 3-Hydroxypimeloyl-[acp] methyl ester <=> Enoylpimeloyl-[acp] methyl ester + H2O (R10121, EC 4.2.1.59). Catalysed by 3-hydroxyacyl-[acyl-carrier-protein] dehydratase: LPB142_08925.
9. Enoylpimeloyl-[acp] methyl ester => Pimeloyl-[acyl-carrier protein] methyl ester. Enoylpimeloyl-[acp] methyl ester + NADPH + H+ <=> Pimeloyl-[acyl-carrier protein] methyl ester + NADP+ (R10122, EC 1.3.1.10). Catalysed by enoyl-[acyl-carrier protein] reductase I: LPB142_04570, LPB142_05320, LPB142_06660.
10. Pimeloyl-[acyl-carrier protein] methyl ester => Pimeloyl-[acyl-carrier protein]. Reaction R09725. No gene is listed for this step.

[De novo pyrimidine biosynthesis, glutamine (+ PRPP) => UMP (module M00051, partly present)]
1. L-Glutamine => Carbamoyl phosphate. 2 ATP + L-Glutamine + HCO3- + H2O <=> 2 ADP + Orthophosphate + L-Glutamate + Carbamoyl phosphate (R00575, EC 6.3.5.5). Catalysed by carbamoyl-phosphate synthase large subunit: LPB142_03945; carbamoyl-phosphate synthase small subunit: LPB142_12840.
2. Carbamoyl phosphate => N-Carbamoyl-L-aspartate. Carbamoyl phosphate + L-Aspartate <=> Orthophosphate + N-Carbamoyl-L-aspartate (R01397, EC 2.1.3.2). Catalysed by aspartate carbamoyltransferase catalytic subunit: LPB142_02780.
3. N-Carbamoyl-L-aspartate => (S)-Dihydroorotate. (S)-Dihydroorotate + H2O <=> N-Carbamoyl-L-aspartate (R01993, EC 3.5.2.3). Catalysed by dihydroorotase: LPB142_02765, LPB142_10355.
4. (S)-Dihydroorotate => Orotate. (S)-Dihydroorotate + Quinone <=> Orotate + Hydroquinone (R01868, EC 1.3.5.2). Catalysed by dihydroorotate dehydrogenase: LPB142_11660.
5. Orotate + 5-Phospho-alpha-D-ribose 1-diphosphate => Orotidine 5'-phosphate. Orotidine 5'-phosphate + Diphosphate <=> Orotate + 5-Phospho-alpha-D-ribose 1-diphosphate (R01870, EC 2.4.2.10). Catalysed by orotate phosphoribosyltransferase: LPB142_10360.
6. Orotidine 5'-phosphate => UMP. Orotidine 5'-phosphate <=> UMP + CO2 (R00965, EC 4.1.1.23). Catalysed by orotidine-5'-phosphate decarboxylase: LPB142_02290.

[Ubiquinone biosynthesis, O2-independent, prokaryotes, chorismate (+ polyprenyl-PP) => ubiquinol (module M00989, partly present)]
1. Chorismate <=> 4-Hydroxybenzoate. Reaction R01302. No gene is listed for this step.
2. 4-Hydroxybenzoate + all-trans-Polyprenyl diphosphate => 4-Hydroxy-3-polyprenylbenzoate. all-trans-Polyprenyl diphosphate + 4-Hydroxybenzoate <=> 4-Hydroxy-3-polyprenylbenzoate + Diphosphate (R05000, EC 2.5.1.39). Catalysed by 4-hydroxybenzoate polyprenyltransferase: LPB142_02670.
3. 4-Hydroxy-3-polyprenylbenzoate => 2-Polyprenylphenol. Reaction R04985. No gene is listed for this step.
4. 2-Polyprenylphenol => 2-Polyprenyl-6-hydroxyphenol. 2-Polyprenylphenol + Prephenate + Acceptor <=> 2-Polyprenyl-6-hydroxyphenol + Phenylpyruvate + CO2 + Reduced acceptor (R13439, EC 1.97.1.15). Catalysed by 2-(all-trans-polyprenyl)phenol 6-hydroxylase (prephenate) UbiU: LPB142_00690; 2-(all-trans-polyprenyl)phenol 6-hydroxylase (prephenate) UbiV: LPB142_00685.
5. 2-Polyprenyl-6-hydroxyphenol => 2-Polyprenyl-6-methoxyphenol. 2-Polyprenyl-6-hydroxyphenol + S-Adenosyl-L-methionine <=> 2-Polyprenyl-6-methoxyphenol + S-Adenosyl-L-homocysteine (R08769, EC 2.1.1.222). Catalysed by 2-polyprenyl-6-hydroxyphenyl methylase / 3-demethylubiquinone-9 3-methyltransferase: LPB142_01665.
6. 2-Polyprenyl-6-methoxyphenol => 2-Methoxy-6-all-trans-polyprenyl-1,4-benzoquinol. 2-Polyprenyl-6-methoxyphenol + Prephenate + Acceptor <=> 2-Methoxy-6-all-trans-polyprenyl-1,4-benzoquinol + Phenylpyruvate + CO2 + Reduced acceptor (R13440, EC 1.97.1.15). Catalysed by 2-(all-trans-polyprenyl)phenol 6-hydroxylase (prephenate) UbiU: LPB142_00690; 2-(all-trans-polyprenyl)phenol 6-hydroxylase (prephenate) UbiV: LPB142_00685.
7. 2-Methoxy-6-all-trans-polyprenyl-1,4-benzoquinol => 5-Methoxy-2-methyl-3-(all-trans-polyprenyl)benzene-1,4-diol. S-Adenosyl-L-methionine + 2-Methoxy-6-all-trans-polyprenyl-1,4-benzoquinol <=> S-Adenosyl-L-homocysteine + 5-Methoxy-2-methyl-3-(all-trans-polyprenyl)benzene-1,4-diol (R09737, EC 2.1.1.201). Catalysed by demethylmenaquinone methyltransferase / 2-methoxy-6-polyprenyl-1,4-benzoquinol methylase: LPB142_11835, LPB142_16775.
8. 5-Methoxy-2-methyl-3-(all-trans-polyprenyl)benzene-1,4-diol => 3-Demethylubiquinol. 5-Methoxy-2-methyl-3-(all-trans-polyprenyl)benzene-1,4-diol + Prephenate + Acceptor <=> 3-Demethylubiquinol + Phenylpyruvate + CO2 + Reduced acceptor (R13441, EC 1.97.1.15). Catalysed by 2-(all-trans-polyprenyl)phenol 6-hydroxylase (prephenate) UbiU: LPB142_00690; 2-(all-trans-polyprenyl)phenol 6-hydroxylase (prephenate) UbiV: LPB142_00685.
9. 3-Demethylubiquinol => Ubiquinol. S-Adenosyl-L-methionine + 3-Demethylubiquinol <=> S-Adenosyl-L-homocysteine + Ubiquinol (R12657, EC 2.1.1.64). Catalysed by 2-polyprenyl-6-hydroxyphenyl methylase / 3-demethylubiquinone-9 3-methyltransferase: LPB142_01665.

[Pyridoxal phosphate biosynthesis, erythrose-4P => pyridoxal-P (module M00124, partly present)]
1. D-Erythrose 4-phosphate <=> 4-Phospho-D-erythronate. Reaction R01825. No gene is listed for this step.
2. 4-Phospho-D-erythronate <=> 2-Oxo-3-hydroxy-4-phosphobutanoate. Reaction R04210. No gene is listed for this step.
3. 2-Oxo-3-hydroxy-4-phosphobutanoate <=> O-Phospho-4-hydroxy-L-threonine. O-Phospho-4-hydroxy-L-threonine + 2-Oxoglutarate <=> 2-Oxo-3-hydroxy-4-phosphobutanoate + L-Glutamate (R05085, EC 2.6.1.52). Catalysed by phosphoserine aminotransferase: LPB142_14315.
4. O-Phospho-4-hydroxy-L-threonine => 2-Amino-3-oxo-4-phosphonooxybutyrate. O-Phospho-4-hydroxy-L-threonine + NAD+ <=> 2-Amino-3-oxo-4-phosphonooxybutyrate + NADH + H+ (R05681, EC 1.1.1.262). Catalysed by 4-hydroxythreonine-4-phosphate dehydrogenase: LPB142_10215.
5. 2-Amino-3-oxo-4-phosphonooxybutyrate => 3-Amino-2-oxopropyl phosphate. 2-Amino-3-oxo-4-phosphonooxybutyrate <=> 3-Amino-2-oxopropyl phosphate + CO2 (R07406, EC 1.1.1.262). Catalysed by 4-hydroxythreonine-4-phosphate dehydrogenase: LPB142_10215.
6. 3-Amino-2-oxopropyl phosphate => Pyridoxine phosphate. 3-Amino-2-oxopropyl phosphate + 1-Deoxy-D-xylulose 5-phosphate <=> Pyridoxine phosphate + Orthophosphate + 2 H2O (R05838, EC 2.6.99.2). Catalysed by pyridoxine 5-phosphate synthase: LPB142_14130.
7. Pyridoxine phosphate => Pyridoxal phosphate. Pyridoxine phosphate + Oxygen <=> Hydrogen peroxide + Pyridoxal phosphate (R00278, EC 1.4.3.5). Catalysed by pyridoxamine 5'-phosphate oxidase: LPB142_06665.

[Thiamine biosynthesis, prokaryotes, AIR (+ DXP/glycine) => TMP/TPP (module M00895, partly present)]
1. Sulfur-carrier protein => Adenylyl-[sulfur-carrier protein]. Reaction R07459. No gene is listed for this step.
2. Adenylyl-[sulfur-carrier protein] => Thiocarboxy-[sulfur-carrier protein]. Reaction R07461. No gene is listed for this step.
3. New starting compound: Glycine => Iminoglycine. Glycine + Oxygen <=> Iminoglycine + Hydrogen peroxide (R07463, EC 1.4.3.19). Catalysed by glycine oxidase: LPB142_02645, LPB142_15410.
4. 1-Deoxy-D-xylulose 5-phosphate + Iminoglycine + Thiocarboxy-[sulfur-carrier protein] => 2-[(2R,5Z)-2-Carboxy-4-methylthiazol-5(2H)-ylidene]ethyl phosphate. 1-Deoxy-D-xylulose 5-phosphate + Iminoglycine + Thiocarboxy-[sulfur-carrier protein] <=> 2-[(2R,5Z)-2-Carboxy-4-methylthiazol-5(2H)-ylidene]ethyl phosphate + Sulfur-carrier protein + 2 H2O (R10247, EC 2.8.1.10). Catalysed by thiazole synthase: LPB142_15400.
5. 2-[(2R,5Z)-2-Carboxy-4-methylthiazol-5(2H)-ylidene]ethyl phosphate => 2-(2-Carboxy-4-methylthiazol-5-yl)ethyl phosphate. Reaction R09977. No gene is listed for this step.
6. New starting compound: Aminoimidazole ribotide => 4-Amino-2-methyl-5-(phosphooxymethyl)pyrimidine. Aminoimidazole ribotide + S-Adenosyl-L-methionine <=> 4-Amino-2-methyl-5-(phosphooxymethyl)pyrimidine + 5'-Deoxyadenosine + L-Methionine + Formate + CO (R03472, EC 4.1.99.17). Catalysed by phosphomethylpyrimidine synthase: LPB142_15415.
7. 4-Amino-2-methyl-5-(phosphooxymethyl)pyrimidine => 4-Amino-5-hydroxymethyl-2-methylpyrimidine diphosphate. ATP + 4-Amino-2-methyl-5-(phosphooxymethyl)pyrimidine <=> ADP + 4-Amino-5-hydroxymethyl-2-methylpyrimidine diphosphate (R04509, EC 2.7.4.7). Catalysed by hydroxymethylpyrimidine/phosphomethylpyrimidine kinase: LPB142_15385.
8. 4-Amino-5-hydroxymethyl-2-methylpyrimidine diphosphate + 2-(2-Carboxy-4-methylthiazol-5-yl)ethyl phosphate => Thiamin monophosphate. 4-Amino-5-hydroxymethyl-2-methylpyrimidine diphosphate + 2-(2-Carboxy-4-methylthiazol-5-yl)ethyl phosphate <=> Thiamin monophosphate + Diphosphate + CO2 (R10712, EC 2.5.1.3). Catalysed by thiamine-phosphate pyrophosphorylase: LPB142_10165, LPB142_15395.
9. Thiamin monophosphate => Thiamin diphosphate. Reaction R00617. No gene is listed for this step.

[Pantothenate biosynthesis, valine/L-aspartate => pantothenate (module M00119, partly present)]
1. L-Valine <=> 3-Methyl-2-oxobutanoic acid. L-Valine + 2-Oxoglutarate <=> 3-Methyl-2-oxobutanoic acid + L-Glutamate (R01214, EC 2.6.1.42). Catalysed by branched-chain amino acid aminotransferase: LPB142_14535, LPB142_14845.
2. 3-Methyl-2-oxobutanoic acid => 2-Dehydropantoate. 5,10-Methylenetetrahydrofolate + 3-Methyl-2-oxobutanoic acid + H2O <=> Tetrahydrofolate + 2-Dehydropantoate (R01226, EC 2.1.2.11). Catalysed by 3-methyl-2-oxobutanoate hydroxymethyltransferase: LPB142_15085.
3. 2-Dehydropantoate => (R)-Pantoate. (R)-Pantoate + NADP+ <=> 2-Dehydropantoate + NADPH + H+ (R02472, EC 1.1.1.169). Catalysed by 2-dehydropantoate 2-reductase: LPB142_09800.
4. New starting compound: L-Aspartate => beta-Alanine. Reaction R00489. No gene is listed for this step.
5. (R)-Pantoate + beta-Alanine => Pantothenate. ATP + (R)-Pantoate + beta-Alanine <=> AMP + Diphosphate + Pantothenate (R02473, EC 6.3.2.1). Catalysed by pantoate--beta-alanine ligase: LPB142_15080.

[Further reactions]
  1,4-Dihydroxy-2-naphthoate + all-trans-Polyprenyl diphosphate => Demethylmenaquinol. all-trans-Polyprenyl diphosphate + 1,4-Dihydroxy-2-naphthoate <=> Demethylmenaquinol + Diphosphate + CO2 (R10757, EC 2.5.1.74). Catalysed by 1,4-dihydroxy-2-naphthoate polyprenyltransferase: LPB142_11840.
  Demethylmenaquinol => Menaquinol. Demethylmenaquinol + S-Adenosyl-L-methionine <=> Menaquinol + S-Adenosyl-L-homocysteine (R09736, EC 2.1.1.163). Catalysed by demethylmenaquinone methyltransferase / 2-methoxy-6-polyprenyl-1,4-benzoquinol methylase: LPB142_11835, LPB142_16775.
  2-Polyprenyl-6-methoxyphenol => 2-Methoxy-6-all-trans-polyprenyl-1,4-benzoquinol. 2-Polyprenyl-6-methoxyphenol + Oxygen <=> 2-Methoxy-6-all-trans-polyprenyl-1,4-benzoquinol + H2O (R12658, EC 1.14.13.-). Catalysed by 2-octaprenyl-6-methoxyphenol hydroxylase: LPB142_02105, LPB142_12865.
  Coproporphyrin III => Fe-coproporphyrin III. Fe-coproporphyrin III + 2 H+ <=> Coproporphyrin III + Fe2+ (R11329, EC 4.99.1.9). Catalysed by protoporphyrin/coproporphyrin ferrochelatase: LPB142_01570.
  Glycine => 5-Aminolevulinate. Succinyl-CoA + Glycine <=> 5-Aminolevulinate + CoA + CO2 (R00830, EC 2.3.1.37). Catalysed by 5-aminolevulinate synthase: LPB142_10675.
  7,8-Dihydroneopterin => 6-(Hydroxymethyl)-7,8-dihydropterin. 7,8-Dihydroneopterin <=> Glycolaldehyde + 6-(Hydroxymethyl)-7,8-dihydropterin (R03504, EC 4.1.2.25). Catalysed by 7,8-dihydroneopterin aldolase/epimerase/oxygenase: LPB142_12965.
  6-(Hydroxymethyl)-7,8-dihydropterin => Dihydropteroate. 6-(Hydroxymethyl)-7,8-dihydropterin + 4-Aminobenzoate <=> Dihydropteroate + H2O (R03066, EC 2.5.1.15). Catalysed by dihydropteroate synthase: LPB142_12960.
  6-Hydroxymethyl-7,8-dihydropterin diphosphate => Dihydropteroate. 6-Hydroxymethyl-7,8-dihydropterin diphosphate + 4-Aminobenzoate <=> Diphosphate + Dihydropteroate (R03067, EC 2.5.1.15). Catalysed by dihydropteroate synthase: LPB142_12960.
  Dihydropteroate => Dihydrofolate. ATP + Dihydropteroate + L-Glutamate <=> ADP + Orthophosphate + Dihydrofolate (R02237, EC 6.3.2.12, 6.3.2.17). Catalysed by dihydrofolate synthase / folylpolyglutamate synthase: LPB142_01790.
  D-Glucose 1-phosphate => UDP-glucose. UTP + D-Glucose 1-phosphate <=> Diphosphate + UDP-glucose (R00289, EC 2.7.7.9). Catalysed by UTP--glucose-1-phosphate uridylyltransferase: LPB142_01460.
  UDP-glucose => UDP-glucuronate. UDP-glucose + H2O + 2 NAD+ <=> UDP-glucuronate + 2 NADH + 2 H+ (R00286, EC 1.1.1.22). Catalysed by UDPglucose 6-dehydrogenase: LPB142_08295, LPB142_12320.
  Thiamine => Thiamin diphosphate. ATP + Thiamine <=> AMP + Thiamin diphosphate (R00619, EC 2.7.6.2). Catalysed by thiamine pyrophosphokinase: LPB142_11315.
  3-Aminopropanal => beta-Alanine. 3-Aminopropanal + NAD+ + H2O <=> beta-Alanine + NADH + H+ (R00904, EC 1.2.1.3). Catalysed by aldehyde dehydrogenase (NAD+): LPB142_02080, LPB142_03540, LPB142_07230, LPB142_07835.
  Siroheme => 12,18-Didecarboxysiroheme. Siroheme <=> 12,18-Didecarboxysiroheme + 2 CO2 (R12000, EC 4.1.1.111). Catalysed by siroheme decarboxylase: LPB142_12495, LPB142_12500, LPB142_12505.
  Chorismate => 4-Amino-4-deoxychorismate. Chorismate + L-Glutamine <=> 4-Amino-4-deoxychorismate + L-Glutamate (R01716, EC 2.6.1.85). Catalysed by para-aminobenzoate synthetase component I: LPB142_15490.
  4-Amino-4-deoxychorismate => 4-Aminobenzoate. 4-Amino-4-deoxychorismate <=> 4-Aminobenzoate + Pyruvate (R05553, EC 4.1.3.38). Catalysed by 4-amino-4-deoxychorismate lyase: LPB142_15485.
  Phylloquinone => Phylloquinol. Phylloquinone + NADH + H+ <=> Phylloquinol + NAD+ (R03816, EC 1.6.5.2). Catalysed by NAD(P)H dehydrogenase (quinone): LPB142_02155, LPB142_02160; NAD(P)H dehydrogenase (quinone): LPB142_05775.
  Heme O => Heme A. Heme O + H2O + 2 Acceptor <=> Heme A + 2 Reduced acceptor (R07412, EC 1.17.99.9). Catalysed by heme a synthase: LPB142_10150.
  GTP => 7,8-Dihydroneopterin 3'-triphosphate. GTP + H2O <=> 7,8-Dihydroneopterin 3'-triphosphate + Formate (R00424, EC 3.5.4.16). Catalysed by GTP cyclohydrolase IA: LPB142_09700; GTP cyclohydrolase IB: LPB142_11205.
  4-Methyl-5-(2-phosphooxyethyl)thiazole + 4-Amino-5-hydroxymethyl-2-methylpyrimidine diphosphate => Thiamin monophosphate. 4-Amino-5-hydroxymethyl-2-methylpyrimidine diphosphate + 4-Methyl-5-(2-phosphooxyethyl)thiazole <=> Diphosphate + Thiamin monophosphate (R03223, EC 2.5.1.3). Catalysed by thiamine-phosphate pyrophosphorylase: LPB142_10165, LPB142_15395.
  Menaquinone => Menaquinol. Menaquinone + H+ + NADH <=> Menaquinol + NAD+ (R02964, EC 1.6.5.2). Catalysed by NAD(P)H dehydrogenase (quinone): LPB142_02155, LPB142_02160; NAD(P)H dehydrogenase (quinone): LPB142_05775.
  NAD+ => NADP+. ATP + NAD+ <=> ADP + NADP+ (R00104, EC 2.7.1.23). Catalysed by NAD+ kinase: LPB142_03675.
  Tetrahydrofolate <=> THF-L-glutamate. ATP + Tetrahydrofolate + L-Glutamate <=> ADP + Orthophosphate + THF-L-glutamate (R00942, EC 6.3.2.17). Catalysed by dihydrofolate synthase / folylpolyglutamate synthase: LPB142_01790.
  UDP-glucuronate <=> UDP-D-galacturonate (R01385, EC 5.1.3.6). Catalysed by UDP-glucuronate 4-epimerase: LPB142_08310.
  4-Amino-5-hydroxymethyl-2-methylpyrimidine => 4-Amino-2-methyl-5-(phosphooxymethyl)pyrimidine. ATP + 4-Amino-5-hydroxymethyl-2-methylpyrimidine <=> ADP + 4-Amino-2-methyl-5-(phosphooxymethyl)pyrimidine (R03471, EC 2.7.1.49). Catalysed by hydroxymethylpyrimidine/phosphomethylpyrimidine kinase: LPB142_15385.
  Enzyme N6-(dihydrolipoyl)lysine <=> Enzyme N6-(lipoyl)lysine. Enzyme N6-(dihydrolipoyl)lysine + NAD+ <=> Enzyme N6-(lipoyl)lysine + NADH + H+ (R07618, EC 1.8.1.4). Catalysed by dihydrolipoyl dehydrogenase: LPB142_03360, LPB142_10590.
  L-Methionine => S-Adenosyl-L-methionine. Orthophosphate + Diphosphate + S-Adenosyl-L-methionine <=> ATP + L-Methionine + H2O (R00177, EC 2.5.1.6). Catalysed by S-adenosylmethionine synthetase: LPB142_12395.
  Nicotinamide => Nicotinate. Nicotinamide + H2O <=> Nicotinate + Ammonia (R01268, EC 3.5.1.19). Catalysed by nicotinamidase/pyrazinamidase: LPB142_14435.
  Nicotinate => Nicotinate D-ribonucleotide. Nicotinate D-ribonucleotide + Diphosphate + ADP + Orthophosphate <=> Nicotinate + 5-Phospho-alpha-D-ribose 1-diphosphate + ATP + H2O + H+ (R01724, EC 6.3.4.21). Catalysed by nicotinate phosphoribosyltransferase: LPB142_14440.
  Cob(I)alamin => Cobamide coenzyme. ATP + Cob(I)alamin <=> Triphosphate + Cobamide coenzyme (R01492, EC 2.5.1.17). Catalysed by cob(I)alamin adenosyltransferase: LPB142_13995; cob(I)alamin adenosyltransferase: LPB142_02360.
  L-Cysteine => [Enzyme]-S-sulfanylcysteine. [Enzyme]-cysteine + L-Cysteine <=> [Enzyme]-S-sulfanylcysteine + L-Alanine (R07460, EC 2.8.1.7). Catalysed by cysteine desulfurase: LPB142_09915.
  Reduced FMN => Dimethylbenzimidazole. Reduced FMN + Oxygen <=> Dimethylbenzimidazole + D-Erythrose 4-phosphate + H2O (R09083, EC 1.13.11.79). Catalysed by 5,6-dimethylbenzimidazole synthase: LPB142_02350.
  THF-polyglutamate <=> THF-polyglutamate. ATP + THF-polyglutamate(n) + L-Glutamate <=> ADP + Orthophosphate + THF-polyglutamate(n+1) (R04241, EC 6.3.2.17). Catalysed by dihydrofolate synthase / folylpolyglutamate synthase: LPB142_01790.

[Other genes on the map]
  LPB142_14150: 2-amino-4-hydroxy-6-hydroxymethyldihydropteridine diphosphokinase [K00950; EC 2.7.6.3]
  LPB142_00695: sterol-binding protein [K24843]

[Modules complete in this genome]
  Adenine ribonucleotide biosynthesis, IMP => ADP,ATP (M00049)
  Pyrimidine ribonucleotide biosynthesis, UMP => UDP/UTP,CDP/CTP (M00052)
  C1-unit interconversion, prokaryotes (M00140)
  NAD biosynthesis, aspartate => quinolinate => NAD (M00115)
  Glutathione biosynthesis, glutamate => glutathione (M00118)
  Coenzyme A biosynthesis, pantothenate => CoA (M00120)
  Cobalamin biosynthesis, cobyrinate a,c-diamide => cobalamin (M00122)
  Lipoic acid biosynthesis, plants and bacteria, octanoyl-ACP => dihydrolipoyl-E2/H (M00881)
  Molybdenum cofactor biosynthesis, GTP => molybdenum cofactor (M00880)
  Cobalamin biosynthesis, aerobic, uroporphyrinogen III => precorrin 2 => cobyrinate a,c-diamide (M00925)
